Phosphatidylethanolamine Biosynthesis PE(22:4(7Z,10Z,13Z,16Z)/20:2(11Z,14Z)) (PW152471)

Organism: Bos taurus
Category: Metabolic
Propagated by homology from PW016608

Summary
Phosphatidylethanolamines (PE) are a class of phospholipids that incorporate a phosphoric acid headgroup into a diacylglycerol backbone. They are the second most abundant phospholipid in eukaryotic cell membranes, and contrary to phosphatidylcholine, it is concentrated with phosphatidylserine in the cell membrane's inner leaflet. In Homo sapiens, there exist two phosphatidylethanolamine biosynthesis pathways. In the visualization, all enzymes that are dark green in colour are membrane-localized. The first pathway synthesizes phosphatidylethanolamine from ethanolamine via the Kennedy pathway. First, the cytosol-localized enzyme choline/ethanolamine kinase catalyzes the conversion of choline into phosphocholine. Second, choline-phosphate cytidylyltransferase, localized to the endoplasmic reticulum membrane, catalyzes the conversion of phosphocholine to CDP-choline. Last, choline/ethanolaminephosphotransferase catalyzes phosphatidylcholine biosynthesis from CDP-choline. It requires either magnesium or manganese ions as cofactors. Phosphatidylethanolamine is also synthesized from phosphatidylserine at the mitochondrial inner membrane by phosphatidylserine decarboxylase. Phosphatidylserine, itself, is synthesized using a base-exchange reaction with phosphatidylcholine. This reaction is catalyzed by phosphatidylserine synthase which is located in the endoplasmic reticulum membrane.

Reactions among these elements
1. Ethanolamine + Adenosine triphosphate => O-Phosphoethanolamine + Adenosine diphosphate + Hydrogen Ion; catalyst: Choline/ethanolamine kinase
2. Cytidine triphosphate + O-Phosphoethanolamine => Pyrophosphate + CDP-ethanolamine; catalyst: Ethanolamine-phosphate cytidylyltransferase (PCYT2)
3. CDP-ethanolamine + DG(22:4(7Z,10Z,13Z,16Z)/20:2(11Z,14Z)/0:0) => Cytidine monophosphate + PE(22:4(7Z,10Z,13Z,16Z)/20:2(11Z,14Z)); catalyst: Choline/ethanolaminephosphotransferase
4. PC(22:4(7Z,10Z,13Z,16Z)/20:2(11Z,14Z)) + L-Serine => Choline + PS(22:4(7Z,10Z,13Z,16Z)/20:2(11Z,14Z)); catalyst: Phosphatidylserine synthase
5. PS(22:4(7Z,10Z,13Z,16Z)/20:2(11Z,14Z)) => PE(22:4(7Z,10Z,13Z,16Z)/20:2(11Z,14Z)) + Carbon dioxide; catalyst: Phosphatidylserine decarboxylase

Proteins
Ethanolamine-phosphate cytidylyltransferase (PCYT2, Q5EA75)

Metabolites
Adenosine diphosphate; Adenosine triphosphate; Carbon dioxide; CDP-ethanolamine; Choline; Cytidine monophosphate; Cytidine triphosphate; DG(22:4(7Z,10Z,13Z,16Z)/20:2(11Z,14Z)/0:0); Ethanolamine; Hydrogen Ion; L-Serine; O-Phosphoethanolamine; PC(22:4(7Z,10Z,13Z,16Z)/20:2(11Z,14Z)); PE(22:4(7Z,10Z,13Z,16Z)/20:2(11Z,14Z)); Phosphatidylcholine; PS(22:4(7Z,10Z,13Z,16Z)/20:2(11Z,14Z)); Pyrophosphate